modelKMX_HSA (edkerk/pcSecYeastSpecies): Reactions with no subsystem (part 83 of 112)
Organism: an organism or community that the file does not name
17131 reactions and 738 genes.

- 1611 ATP + 3222 H2O + 1611 GTP + 59 Val-tRNA(Val) + 43 Ile-tRNA(Ile) + 61 Leu-tRNA(Leu) + 10 Trp-tRNA(Trp) + 13 Met-tRNA(Met) + 9 Cys-tRNA(Cys) + 16 His-tRNA(His) + 34 Tyr-tRNA(Tyr) + 44 Ala-tRNA(Ala) + 37 Asn-tRNA(Asn) + 18 Gln-tRNA(Gln) + 46 Gly-tRNA(Gly) + 77 Lys-tRNA(Lys) + 34 Phe-tRNA(Phe) + 47 Pro-tRNA(Pro) + 50 Ser-tRNA(Ser) + 44 Thr-tRNA(Thr) + 47 Asp-tRNA(Asp) + 44 s_0428 + 72 s_0748 → 3222 H+ + 1611 ADP + 3222 phosphate + 1611 GDP + 59 tRNA(Val), cytoplasmic + 43 tRNA(Ile), cytoplasmic + 61 tRNA(Leu), cytoplasmic + 10 tRNA(Trp), cytoplasmic + 13 tRNA(Met), cytoplasmic + 9 tRNA(Cys), cytoplasmic + 16 tRNA(His), cytoplasmic + 34 tRNA(Tyr), cytoplasmic + 44 tRNA(Ala), cytoplasmic + 37 tRNA(Asn), cytoplasmic + 18 tRNA(Gln), cytoplasmic + 46 tRNA(Gly), cytoplasmic + 77 tRNA(Lys), cytoplasmic + 34 tRNA(Phe), cytoplasmic + 47 tRNA(Pro), cytoplasmic + 50 tRNA(Ser), cytoplasmic + 44 tRNA(Thr), cytoplasmic + 47 tRNA(Asp), cytoplasmic + KLMA 40191 peptide + 44 s_1583 + 72 s_1591 in the cytoplasm. r_KLMA_40191_peptide_translation, no gene assigned.
- 1181 ATP + 2362 H2O + 1181 GTP + 45 Val-tRNA(Val) + 33 Ile-tRNA(Ile) + 59 Leu-tRNA(Leu) + 3 Trp-tRNA(Trp) + 11 Met-tRNA(Met) + 10 Cys-tRNA(Cys) + 12 His-tRNA(His) + 21 Tyr-tRNA(Tyr) + 38 Ala-tRNA(Ala) + 31 Asn-tRNA(Asn) + 12 Gln-tRNA(Gln) + 40 Gly-tRNA(Gly) + 40 Lys-tRNA(Lys) + 17 Phe-tRNA(Phe) + 34 Pro-tRNA(Pro) + 53 Ser-tRNA(Ser) + 31 Thr-tRNA(Thr) + 49 Asp-tRNA(Asp) + 23 s_0428 + 28 s_0748 → 2362 H+ + 1181 ADP + 2362 phosphate + 1181 GDP + 45 tRNA(Val), cytoplasmic + 33 tRNA(Ile), cytoplasmic + 59 tRNA(Leu), cytoplasmic + 3 tRNA(Trp), cytoplasmic + 11 tRNA(Met), cytoplasmic + 10 tRNA(Cys), cytoplasmic + 12 tRNA(His), cytoplasmic + 21 tRNA(Tyr), cytoplasmic + 38 tRNA(Ala), cytoplasmic + 31 tRNA(Asn), cytoplasmic + 12 tRNA(Gln), cytoplasmic + 40 tRNA(Gly), cytoplasmic + 40 tRNA(Lys), cytoplasmic + 17 tRNA(Phe), cytoplasmic + 34 tRNA(Pro), cytoplasmic + 53 tRNA(Ser), cytoplasmic + 31 tRNA(Thr), cytoplasmic + 49 tRNA(Asp), cytoplasmic + KLMA 40194 peptide + 23 s_1583 + 28 s_1591 in the cytoplasm. r_KLMA_40194_peptide_translation, no gene assigned.
- 947 ATP + 1894 H2O + 947 GTP + 29 Val-tRNA(Val) + 25 Ile-tRNA(Ile) + 41 Leu-tRNA(Leu) + 8 Trp-tRNA(Trp) + 6 Met-tRNA(Met) + 7 Cys-tRNA(Cys) + 8 His-tRNA(His) + 21 Tyr-tRNA(Tyr) + 43 Ala-tRNA(Ala) + 21 Asn-tRNA(Asn) + 18 Gln-tRNA(Gln) + 32 Gly-tRNA(Gly) + 38 Lys-tRNA(Lys) + 23 Phe-tRNA(Phe) + 27 Pro-tRNA(Pro) + 33 Ser-tRNA(Ser) + 16 Thr-tRNA(Thr) + 29 Asp-tRNA(Asp) + 18 s_0428 + 30 s_0748 → 1894 H+ + 947 ADP + 1894 phosphate + 947 GDP + 29 tRNA(Val), cytoplasmic + 25 tRNA(Ile), cytoplasmic + 41 tRNA(Leu), cytoplasmic + 8 tRNA(Trp), cytoplasmic + 6 tRNA(Met), cytoplasmic + 7 tRNA(Cys), cytoplasmic + 8 tRNA(His), cytoplasmic + 21 tRNA(Tyr), cytoplasmic + 43 tRNA(Ala), cytoplasmic + 21 tRNA(Asn), cytoplasmic + 18 tRNA(Gln), cytoplasmic + 32 tRNA(Gly), cytoplasmic + 38 tRNA(Lys), cytoplasmic + 23 tRNA(Phe), cytoplasmic + 27 tRNA(Pro), cytoplasmic + 33 tRNA(Ser), cytoplasmic + 16 tRNA(Thr), cytoplasmic + 29 tRNA(Asp), cytoplasmic + KLMA 40198 peptide + 18 s_1583 + 30 s_1591 in the cytoplasm. r_KLMA_40198_peptide_translation, no gene assigned.
- 2037 ATP + 4074 H2O + 2037 GTP + 57 Val-tRNA(Val) + 67 Ile-tRNA(Ile) + 85 Leu-tRNA(Leu) + 11 Trp-tRNA(Trp) + 29 Met-tRNA(Met) + 18 Cys-tRNA(Cys) + 24 His-tRNA(His) + 59 Tyr-tRNA(Tyr) + 61 Ala-tRNA(Ala) + 52 Asn-tRNA(Asn) + 45 Gln-tRNA(Gln) + 55 Gly-tRNA(Gly) + 53 Lys-tRNA(Lys) + 61 Phe-tRNA(Phe) + 41 Pro-tRNA(Pro) + 86 Ser-tRNA(Ser) + 58 Thr-tRNA(Thr) + 58 Asp-tRNA(Asp) + 41 s_0428 + 57 s_0748 → 4074 H+ + 2037 ADP + 4074 phosphate + 2037 GDP + 57 tRNA(Val), cytoplasmic + 67 tRNA(Ile), cytoplasmic + 85 tRNA(Leu), cytoplasmic + 11 tRNA(Trp), cytoplasmic + 29 tRNA(Met), cytoplasmic + 18 tRNA(Cys), cytoplasmic + 24 tRNA(His), cytoplasmic + 59 tRNA(Tyr), cytoplasmic + 61 tRNA(Ala), cytoplasmic + 52 tRNA(Asn), cytoplasmic + 45 tRNA(Gln), cytoplasmic + 55 tRNA(Gly), cytoplasmic + 53 tRNA(Lys), cytoplasmic + 61 tRNA(Phe), cytoplasmic + 41 tRNA(Pro), cytoplasmic + 86 tRNA(Ser), cytoplasmic + 58 tRNA(Thr), cytoplasmic + 58 tRNA(Asp), cytoplasmic + KLMA 40217 peptide + 41 s_1583 + 57 s_1591 in the cytoplasm. r_KLMA_40217_peptide_translation, no gene assigned.
- 661 ATP + 1322 H2O + 661 GTP + 38 Val-tRNA(Val) + 23 Ile-tRNA(Ile) + 19 Leu-tRNA(Leu) + 3 Trp-tRNA(Trp) + 6 Met-tRNA(Met) + 2 Cys-tRNA(Cys) + 7 His-tRNA(His) + 10 Tyr-tRNA(Tyr) + 33 Ala-tRNA(Ala) + 12 Asn-tRNA(Asn) + 5 Gln-tRNA(Gln) + 28 Gly-tRNA(Gly) + 30 Lys-tRNA(Lys) + 11 Phe-tRNA(Phe) + 11 Pro-tRNA(Pro) + 22 Ser-tRNA(Ser) + 23 Thr-tRNA(Thr) + 24 Asp-tRNA(Asp) + 8 s_0428 + 15 s_0748 → 1322 H+ + 661 ADP + 1322 phosphate + 661 GDP + 38 tRNA(Val), cytoplasmic + 23 tRNA(Ile), cytoplasmic + 19 tRNA(Leu), cytoplasmic + 3 tRNA(Trp), cytoplasmic + 6 tRNA(Met), cytoplasmic + 2 tRNA(Cys), cytoplasmic + 7 tRNA(His), cytoplasmic + 10 tRNA(Tyr), cytoplasmic + 33 tRNA(Ala), cytoplasmic + 12 tRNA(Asn), cytoplasmic + 5 tRNA(Gln), cytoplasmic + 28 tRNA(Gly), cytoplasmic + 30 tRNA(Lys), cytoplasmic + 11 tRNA(Phe), cytoplasmic + 11 tRNA(Pro), cytoplasmic + 22 tRNA(Ser), cytoplasmic + 23 tRNA(Thr), cytoplasmic + 24 tRNA(Asp), cytoplasmic + KLMA 40218 peptide + 8 s_1583 + 15 s_1591 in the cytoplasm. r_KLMA_40218_peptide_translation, no gene assigned.
- 699 ATP + 1398 H2O + 699 GTP + 35 Val-tRNA(Val) + 21 Ile-tRNA(Ile) + 26 Leu-tRNA(Leu) + 5 Trp-tRNA(Trp) + 7 Met-tRNA(Met) + 9 Cys-tRNA(Cys) + 8 His-tRNA(His) + 12 Tyr-tRNA(Tyr) + 31 Ala-tRNA(Ala) + 13 Asn-tRNA(Asn) + 9 Gln-tRNA(Gln) + 42 Gly-tRNA(Gly) + 28 Lys-tRNA(Lys) + 9 Phe-tRNA(Phe) + 12 Pro-tRNA(Pro) + 22 Ser-tRNA(Ser) + 15 Thr-tRNA(Thr) + 20 Asp-tRNA(Asp) + 6 s_0428 + 19 s_0748 → 1398 H+ + 699 ADP + 1398 phosphate + 699 GDP + 35 tRNA(Val), cytoplasmic + 21 tRNA(Ile), cytoplasmic + 26 tRNA(Leu), cytoplasmic + 5 tRNA(Trp), cytoplasmic + 7 tRNA(Met), cytoplasmic + 9 tRNA(Cys), cytoplasmic + 8 tRNA(His), cytoplasmic + 12 tRNA(Tyr), cytoplasmic + 31 tRNA(Ala), cytoplasmic + 13 tRNA(Asn), cytoplasmic + 9 tRNA(Gln), cytoplasmic + 42 tRNA(Gly), cytoplasmic + 28 tRNA(Lys), cytoplasmic + 9 tRNA(Phe), cytoplasmic + 12 tRNA(Pro), cytoplasmic + 22 tRNA(Ser), cytoplasmic + 15 tRNA(Thr), cytoplasmic + 20 tRNA(Asp), cytoplasmic + KLMA 40220 peptide + 6 s_1583 + 19 s_1591 in the cytoplasm. r_KLMA_40220_peptide_translation, no gene assigned.
- 501 ATP + 1002 H2O + 501 GTP + 21 Val-tRNA(Val) + 15 Ile-tRNA(Ile) + 30 Leu-tRNA(Leu) + 6 Trp-tRNA(Trp) + 9 Met-tRNA(Met) + 4 Cys-tRNA(Cys) + 4 His-tRNA(His) + 7 Tyr-tRNA(Tyr) + 10 Ala-tRNA(Ala) + 6 Asn-tRNA(Asn) + 3 Gln-tRNA(Gln) + 16 Gly-tRNA(Gly) + 23 Lys-tRNA(Lys) + 7 Phe-tRNA(Phe) + 16 Pro-tRNA(Pro) + 13 Ser-tRNA(Ser) + 14 Thr-tRNA(Thr) + 20 Asp-tRNA(Asp) + 8 s_0428 + 18 s_0748 → 1002 H+ + 501 ADP + 1002 phosphate + 501 GDP + 21 tRNA(Val), cytoplasmic + 15 tRNA(Ile), cytoplasmic + 30 tRNA(Leu), cytoplasmic + 6 tRNA(Trp), cytoplasmic + 9 tRNA(Met), cytoplasmic + 4 tRNA(Cys), cytoplasmic + 4 tRNA(His), cytoplasmic + 7 tRNA(Tyr), cytoplasmic + 10 tRNA(Ala), cytoplasmic + 6 tRNA(Asn), cytoplasmic + 3 tRNA(Gln), cytoplasmic + 16 tRNA(Gly), cytoplasmic + 23 tRNA(Lys), cytoplasmic + 7 tRNA(Phe), cytoplasmic + 16 tRNA(Pro), cytoplasmic + 13 tRNA(Ser), cytoplasmic + 14 tRNA(Thr), cytoplasmic + 20 tRNA(Asp), cytoplasmic + KLMA 40225 peptide + 8 s_1583 + 18 s_1591 in the cytoplasm. r_KLMA_40225_peptide_translation, no gene assigned.
- 3297 ATP + 6594 H2O + 3297 GTP + 95 Val-tRNA(Val) + 96 Ile-tRNA(Ile) + 132 Leu-tRNA(Leu) + 27 Trp-tRNA(Trp) + 46 Met-tRNA(Met) + 13 Cys-tRNA(Cys) + 55 His-tRNA(His) + 58 Tyr-tRNA(Tyr) + 80 Ala-tRNA(Ala) + 114 Asn-tRNA(Asn) + 73 Gln-tRNA(Gln) + 78 Gly-tRNA(Gly) + 113 Lys-tRNA(Lys) + 62 Phe-tRNA(Phe) + 68 Pro-tRNA(Pro) + 146 Ser-tRNA(Ser) + 78 Thr-tRNA(Thr) + 107 Asp-tRNA(Asp) + 93 s_0428 + 114 s_0748 → 6594 H+ + 3297 ADP + 6594 phosphate + 3297 GDP + 95 tRNA(Val), cytoplasmic + 96 tRNA(Ile), cytoplasmic + 132 tRNA(Leu), cytoplasmic + 27 tRNA(Trp), cytoplasmic + 46 tRNA(Met), cytoplasmic + 13 tRNA(Cys), cytoplasmic + 55 tRNA(His), cytoplasmic + 58 tRNA(Tyr), cytoplasmic + 80 tRNA(Ala), cytoplasmic + 114 tRNA(Asn), cytoplasmic + 73 tRNA(Gln), cytoplasmic + 78 tRNA(Gly), cytoplasmic + 113 tRNA(Lys), cytoplasmic + 62 tRNA(Phe), cytoplasmic + 68 tRNA(Pro), cytoplasmic + 146 tRNA(Ser), cytoplasmic + 78 tRNA(Thr), cytoplasmic + 107 tRNA(Asp), cytoplasmic + KLMA 40231 peptide + 93 s_1583 + 114 s_1591 in the cytoplasm. r_KLMA_40231_peptide_translation, no gene assigned.
- 1021 ATP + 2042 H2O + 1021 GTP + 22 Val-tRNA(Val) + 23 Ile-tRNA(Ile) + 46 Leu-tRNA(Leu) + 8 Trp-tRNA(Trp) + 15 Met-tRNA(Met) + 8 Cys-tRNA(Cys) + 13 His-tRNA(His) + 19 Tyr-tRNA(Tyr) + 24 Ala-tRNA(Ala) + 19 Asn-tRNA(Asn) + 15 Gln-tRNA(Gln) + 35 Gly-tRNA(Gly) + 37 Lys-tRNA(Lys) + 21 Phe-tRNA(Phe) + 31 Pro-tRNA(Pro) + 58 Ser-tRNA(Ser) + 26 Thr-tRNA(Thr) + 34 Asp-tRNA(Asp) + 27 s_0428 + 29 s_0748 → 2042 H+ + 1021 ADP + 2042 phosphate + 1021 GDP + 22 tRNA(Val), cytoplasmic + 23 tRNA(Ile), cytoplasmic + 46 tRNA(Leu), cytoplasmic + 8 tRNA(Trp), cytoplasmic + 15 tRNA(Met), cytoplasmic + 8 tRNA(Cys), cytoplasmic + 13 tRNA(His), cytoplasmic + 19 tRNA(Tyr), cytoplasmic + 24 tRNA(Ala), cytoplasmic + 19 tRNA(Asn), cytoplasmic + 15 tRNA(Gln), cytoplasmic + 35 tRNA(Gly), cytoplasmic + 37 tRNA(Lys), cytoplasmic + 21 tRNA(Phe), cytoplasmic + 31 tRNA(Pro), cytoplasmic + 58 tRNA(Ser), cytoplasmic + 26 tRNA(Thr), cytoplasmic + 34 tRNA(Asp), cytoplasmic + KLMA 40238 peptide + 27 s_1583 + 29 s_1591 in the cytoplasm. r_KLMA_40238_peptide_translation, no gene assigned.
- 2997 ATP + 5994 H2O + 2997 GTP + 95 Val-tRNA(Val) + 83 Ile-tRNA(Ile) + 130 Leu-tRNA(Leu) + 19 Trp-tRNA(Trp) + 40 Met-tRNA(Met) + 30 Cys-tRNA(Cys) + 30 His-tRNA(His) + 73 Tyr-tRNA(Tyr) + 94 Ala-tRNA(Ala) + 58 Asn-tRNA(Asn) + 54 Gln-tRNA(Gln) + 107 Gly-tRNA(Gly) + 82 Lys-tRNA(Lys) + 95 Phe-tRNA(Phe) + 65 Pro-tRNA(Pro) + 128 Ser-tRNA(Ser) + 88 Thr-tRNA(Thr) + 66 Asp-tRNA(Asp) + 69 s_0428 + 92 s_0748 → 5994 H+ + 2997 ADP + 5994 phosphate + 2997 GDP + 95 tRNA(Val), cytoplasmic + 83 tRNA(Ile), cytoplasmic + 130 tRNA(Leu), cytoplasmic + 19 tRNA(Trp), cytoplasmic + 40 tRNA(Met), cytoplasmic + 30 tRNA(Cys), cytoplasmic + 30 tRNA(His), cytoplasmic + 73 tRNA(Tyr), cytoplasmic + 94 tRNA(Ala), cytoplasmic + 58 tRNA(Asn), cytoplasmic + 54 tRNA(Gln), cytoplasmic + 107 tRNA(Gly), cytoplasmic + 82 tRNA(Lys), cytoplasmic + 95 tRNA(Phe), cytoplasmic + 65 tRNA(Pro), cytoplasmic + 128 tRNA(Ser), cytoplasmic + 88 tRNA(Thr), cytoplasmic + 66 tRNA(Asp), cytoplasmic + KLMA 40244 peptide + 69 s_1583 + 92 s_1591 in the cytoplasm. r_KLMA_40244_peptide_translation, no gene assigned.
- 3033 ATP + 6066 H2O + 3033 GTP + 97 Val-tRNA(Val) + 84 Ile-tRNA(Ile) + 128 Leu-tRNA(Leu) + 22 Trp-tRNA(Trp) + 40 Met-tRNA(Met) + 28 Cys-tRNA(Cys) + 29 His-tRNA(His) + 73 Tyr-tRNA(Tyr) + 108 Ala-tRNA(Ala) + 65 Asn-tRNA(Asn) + 53 Gln-tRNA(Gln) + 101 Gly-tRNA(Gly) + 94 Lys-tRNA(Lys) + 99 Phe-tRNA(Phe) + 60 Pro-tRNA(Pro) + 132 Ser-tRNA(Ser) + 84 Thr-tRNA(Thr) + 65 Asp-tRNA(Asp) + 67 s_0428 + 87 s_0748 → 6066 H+ + 3033 ADP + 6066 phosphate + 3033 GDP + 97 tRNA(Val), cytoplasmic + 84 tRNA(Ile), cytoplasmic + 128 tRNA(Leu), cytoplasmic + 22 tRNA(Trp), cytoplasmic + 40 tRNA(Met), cytoplasmic + 28 tRNA(Cys), cytoplasmic + 29 tRNA(His), cytoplasmic + 73 tRNA(Tyr), cytoplasmic + 108 tRNA(Ala), cytoplasmic + 65 tRNA(Asn), cytoplasmic + 53 tRNA(Gln), cytoplasmic + 101 tRNA(Gly), cytoplasmic + 94 tRNA(Lys), cytoplasmic + 99 tRNA(Phe), cytoplasmic + 60 tRNA(Pro), cytoplasmic + 132 tRNA(Ser), cytoplasmic + 84 tRNA(Thr), cytoplasmic + 65 tRNA(Asp), cytoplasmic + KLMA 40245 peptide + 67 s_1583 + 87 s_1591 in the cytoplasm. r_KLMA_40245_peptide_translation, no gene assigned.
- 1519 ATP + 3038 H2O + 1519 GTP + 42 Val-tRNA(Val) + 56 Ile-tRNA(Ile) + 91 Leu-tRNA(Leu) + 21 Trp-tRNA(Trp) + 16 Met-tRNA(Met) + 14 Cys-tRNA(Cys) + 29 His-tRNA(His) + 42 Tyr-tRNA(Tyr) + 28 Ala-tRNA(Ala) + 45 Asn-tRNA(Asn) + 18 Gln-tRNA(Gln) + 48 Gly-tRNA(Gly) + 49 Lys-tRNA(Lys) + 48 Phe-tRNA(Phe) + 34 Pro-tRNA(Pro) + 49 Ser-tRNA(Ser) + 41 Thr-tRNA(Thr) + 31 Asp-tRNA(Asp) + 24 s_0428 + 33 s_0748 → 3038 H+ + 1519 ADP + 3038 phosphate + 1519 GDP + 42 tRNA(Val), cytoplasmic + 56 tRNA(Ile), cytoplasmic + 91 tRNA(Leu), cytoplasmic + 21 tRNA(Trp), cytoplasmic + 16 tRNA(Met), cytoplasmic + 14 tRNA(Cys), cytoplasmic + 29 tRNA(His), cytoplasmic + 42 tRNA(Tyr), cytoplasmic + 28 tRNA(Ala), cytoplasmic + 45 tRNA(Asn), cytoplasmic + 18 tRNA(Gln), cytoplasmic + 48 tRNA(Gly), cytoplasmic + 49 tRNA(Lys), cytoplasmic + 48 tRNA(Phe), cytoplasmic + 34 tRNA(Pro), cytoplasmic + 49 tRNA(Ser), cytoplasmic + 41 tRNA(Thr), cytoplasmic + 31 tRNA(Asp), cytoplasmic + KLMA 40257 peptide + 24 s_1583 + 33 s_1591 in the cytoplasm. r_KLMA_40257_peptide_translation, no gene assigned.
- 1169 ATP + 2338 H2O + 1169 GTP + 35 Val-tRNA(Val) + 39 Ile-tRNA(Ile) + 40 Leu-tRNA(Leu) + 3 Trp-tRNA(Trp) + 25 Met-tRNA(Met) + 10 Cys-tRNA(Cys) + 10 His-tRNA(His) + 20 Tyr-tRNA(Tyr) + 47 Ala-tRNA(Ala) + 23 Asn-tRNA(Asn) + 15 Gln-tRNA(Gln) + 66 Gly-tRNA(Gly) + 40 Lys-tRNA(Lys) + 18 Phe-tRNA(Phe) + 30 Pro-tRNA(Pro) + 48 Ser-tRNA(Ser) + 34 Thr-tRNA(Thr) + 30 Asp-tRNA(Asp) + 20 s_0428 + 31 s_0748 → 2338 H+ + 1169 ADP + 2338 phosphate + 1169 GDP + 35 tRNA(Val), cytoplasmic + 39 tRNA(Ile), cytoplasmic + 40 tRNA(Leu), cytoplasmic + 3 tRNA(Trp), cytoplasmic + 25 tRNA(Met), cytoplasmic + 10 tRNA(Cys), cytoplasmic + 10 tRNA(His), cytoplasmic + 20 tRNA(Tyr), cytoplasmic + 47 tRNA(Ala), cytoplasmic + 23 tRNA(Asn), cytoplasmic + 15 tRNA(Gln), cytoplasmic + 66 tRNA(Gly), cytoplasmic + 40 tRNA(Lys), cytoplasmic + 18 tRNA(Phe), cytoplasmic + 30 tRNA(Pro), cytoplasmic + 48 tRNA(Ser), cytoplasmic + 34 tRNA(Thr), cytoplasmic + 30 tRNA(Asp), cytoplasmic + KLMA 40259 peptide + 20 s_1583 + 31 s_1591 in the cytoplasm. r_KLMA_40259_peptide_translation, no gene assigned.
- 1581 ATP + 3162 H2O + 1581 GTP + 40 Val-tRNA(Val) + 55 Ile-tRNA(Ile) + 82 Leu-tRNA(Leu) + 19 Trp-tRNA(Trp) + 19 Met-tRNA(Met) + 17 Cys-tRNA(Cys) + 21 His-tRNA(His) + 38 Tyr-tRNA(Tyr) + 42 Ala-tRNA(Ala) + 45 Asn-tRNA(Asn) + 24 Gln-tRNA(Gln) + 40 Gly-tRNA(Gly) + 56 Lys-tRNA(Lys) + 37 Phe-tRNA(Phe) + 32 Pro-tRNA(Pro) + 64 Ser-tRNA(Ser) + 39 Thr-tRNA(Thr) + 45 Asp-tRNA(Asp) + 36 s_0428 + 39 s_0748 → 3162 H+ + 1581 ADP + 3162 phosphate + 1581 GDP + 40 tRNA(Val), cytoplasmic + 55 tRNA(Ile), cytoplasmic + 82 tRNA(Leu), cytoplasmic + 19 tRNA(Trp), cytoplasmic + 19 tRNA(Met), cytoplasmic + 17 tRNA(Cys), cytoplasmic + 21 tRNA(His), cytoplasmic + 38 tRNA(Tyr), cytoplasmic + 42 tRNA(Ala), cytoplasmic + 45 tRNA(Asn), cytoplasmic + 24 tRNA(Gln), cytoplasmic + 40 tRNA(Gly), cytoplasmic + 56 tRNA(Lys), cytoplasmic + 37 tRNA(Phe), cytoplasmic + 32 tRNA(Pro), cytoplasmic + 64 tRNA(Ser), cytoplasmic + 39 tRNA(Thr), cytoplasmic + 45 tRNA(Asp), cytoplasmic + KLMA 40266 peptide + 36 s_1583 + 39 s_1591 in the cytoplasm. r_KLMA_40266_peptide_translation, no gene assigned.
- 953 ATP + 1906 H2O + 953 GTP + 21 Val-tRNA(Val) + 28 Ile-tRNA(Ile) + 43 Leu-tRNA(Leu) + 11 Trp-tRNA(Trp) + 14 Met-tRNA(Met) + 3 Cys-tRNA(Cys) + 6 His-tRNA(His) + 17 Tyr-tRNA(Tyr) + 19 Ala-tRNA(Ala) + 31 Asn-tRNA(Asn) + 20 Gln-tRNA(Gln) + 20 Gly-tRNA(Gly) + 36 Lys-tRNA(Lys) + 27 Phe-tRNA(Phe) + 30 Pro-tRNA(Pro) + 35 Ser-tRNA(Ser) + 27 Thr-tRNA(Thr) + 43 Asp-tRNA(Asp) + 21 s_0428 + 24 s_0748 → 1906 H+ + 953 ADP + 1906 phosphate + 953 GDP + 21 tRNA(Val), cytoplasmic + 28 tRNA(Ile), cytoplasmic + 43 tRNA(Leu), cytoplasmic + 11 tRNA(Trp), cytoplasmic + 14 tRNA(Met), cytoplasmic + 3 tRNA(Cys), cytoplasmic + 6 tRNA(His), cytoplasmic + 17 tRNA(Tyr), cytoplasmic + 19 tRNA(Ala), cytoplasmic + 31 tRNA(Asn), cytoplasmic + 20 tRNA(Gln), cytoplasmic + 20 tRNA(Gly), cytoplasmic + 36 tRNA(Lys), cytoplasmic + 27 tRNA(Phe), cytoplasmic + 30 tRNA(Pro), cytoplasmic + 35 tRNA(Ser), cytoplasmic + 27 tRNA(Thr), cytoplasmic + 43 tRNA(Asp), cytoplasmic + KLMA 40267 peptide + 21 s_1583 + 24 s_1591 in the cytoplasm. r_KLMA_40267_peptide_translation, no gene assigned.
- 435 ATP + 870 H2O + 435 GTP + 15 Val-tRNA(Val) + 14 Ile-tRNA(Ile) + 20 Leu-tRNA(Leu) + 5 Trp-tRNA(Trp) + 5 Met-tRNA(Met) + 3 Cys-tRNA(Cys) + 7 His-tRNA(His) + 7 Tyr-tRNA(Tyr) + 14 Ala-tRNA(Ala) + 11 Asn-tRNA(Asn) + 7 Gln-tRNA(Gln) + 10 Gly-tRNA(Gly) + 17 Lys-tRNA(Lys) + 8 Phe-tRNA(Phe) + 11 Pro-tRNA(Pro) + 13 Ser-tRNA(Ser) + 11 Thr-tRNA(Thr) + 19 Asp-tRNA(Asp) + 6 s_0428 + 14 s_0748 → 870 H+ + 435 ADP + 870 phosphate + 435 GDP + 15 tRNA(Val), cytoplasmic + 14 tRNA(Ile), cytoplasmic + 20 tRNA(Leu), cytoplasmic + 5 tRNA(Trp), cytoplasmic + 5 tRNA(Met), cytoplasmic + 3 tRNA(Cys), cytoplasmic + 7 tRNA(His), cytoplasmic + 7 tRNA(Tyr), cytoplasmic + 14 tRNA(Ala), cytoplasmic + 11 tRNA(Asn), cytoplasmic + 7 tRNA(Gln), cytoplasmic + 10 tRNA(Gly), cytoplasmic + 17 tRNA(Lys), cytoplasmic + 8 tRNA(Phe), cytoplasmic + 11 tRNA(Pro), cytoplasmic + 13 tRNA(Ser), cytoplasmic + 11 tRNA(Thr), cytoplasmic + 19 tRNA(Asp), cytoplasmic + KLMA 40268 peptide + 6 s_1583 + 14 s_1591 in the cytoplasm. r_KLMA_40268_peptide_translation, no gene assigned.
- 601 ATP + 1202 H2O + 601 GTP + 21 Val-tRNA(Val) + 19 Ile-tRNA(Ile) + 33 Leu-tRNA(Leu) + 4 Trp-tRNA(Trp) + 7 Met-tRNA(Met) + 6 Cys-tRNA(Cys) + 6 His-tRNA(His) + 13 Tyr-tRNA(Tyr) + 18 Ala-tRNA(Ala) + 6 Asn-tRNA(Asn) + 10 Gln-tRNA(Gln) + 17 Gly-tRNA(Gly) + 18 Lys-tRNA(Lys) + 11 Phe-tRNA(Phe) + 10 Pro-tRNA(Pro) + 17 Ser-tRNA(Ser) + 18 Thr-tRNA(Thr) + 18 Asp-tRNA(Asp) + 14 s_0428 + 34 s_0748 → 1202 H+ + 601 ADP + 1202 phosphate + 601 GDP + 21 tRNA(Val), cytoplasmic + 19 tRNA(Ile), cytoplasmic + 33 tRNA(Leu), cytoplasmic + 4 tRNA(Trp), cytoplasmic + 7 tRNA(Met), cytoplasmic + 6 tRNA(Cys), cytoplasmic + 6 tRNA(His), cytoplasmic + 13 tRNA(Tyr), cytoplasmic + 18 tRNA(Ala), cytoplasmic + 6 tRNA(Asn), cytoplasmic + 10 tRNA(Gln), cytoplasmic + 17 tRNA(Gly), cytoplasmic + 18 tRNA(Lys), cytoplasmic + 11 tRNA(Phe), cytoplasmic + 10 tRNA(Pro), cytoplasmic + 17 tRNA(Ser), cytoplasmic + 18 tRNA(Thr), cytoplasmic + 18 tRNA(Asp), cytoplasmic + KLMA 40290 peptide + 14 s_1583 + 34 s_1591 in the cytoplasm. r_KLMA_40290_peptide_translation, no gene assigned.
- 355 ATP + 710 H2O + 355 GTP + 13 Val-tRNA(Val) + 11 Ile-tRNA(Ile) + 16 Leu-tRNA(Leu) + 3 Trp-tRNA(Trp) + 2 Met-tRNA(Met) + 7 Cys-tRNA(Cys) + 5 His-tRNA(His) + 6 Tyr-tRNA(Tyr) + 13 Ala-tRNA(Ala) + 8 Asn-tRNA(Asn) + 10 Gln-tRNA(Gln) + 13 Gly-tRNA(Gly) + 11 Lys-tRNA(Lys) + 7 Phe-tRNA(Phe) + 4 Pro-tRNA(Pro) + 10 Ser-tRNA(Ser) + 12 Thr-tRNA(Thr) + 11 Asp-tRNA(Asp) + s_0428 + 14 s_0748 → 710 H+ + 355 ADP + 710 phosphate + 355 GDP + 13 tRNA(Val), cytoplasmic + 11 tRNA(Ile), cytoplasmic + 16 tRNA(Leu), cytoplasmic + 3 tRNA(Trp), cytoplasmic + 2 tRNA(Met), cytoplasmic + 7 tRNA(Cys), cytoplasmic + 5 tRNA(His), cytoplasmic + 6 tRNA(Tyr), cytoplasmic + 13 tRNA(Ala), cytoplasmic + 8 tRNA(Asn), cytoplasmic + 10 tRNA(Gln), cytoplasmic + 13 tRNA(Gly), cytoplasmic + 11 tRNA(Lys), cytoplasmic + 7 tRNA(Phe), cytoplasmic + 4 tRNA(Pro), cytoplasmic + 10 tRNA(Ser), cytoplasmic + 12 tRNA(Thr), cytoplasmic + 11 tRNA(Asp), cytoplasmic + KLMA 40301 peptide + s_1583 + 14 s_1591 in the cytoplasm. r_KLMA_40301_peptide_translation, no gene assigned.
- 439 ATP + 878 H2O + 439 GTP + 18 Val-tRNA(Val) + 9 Ile-tRNA(Ile) + 30 Leu-tRNA(Leu) + Trp-tRNA(Trp) + 5 Met-tRNA(Met) + 2 Cys-tRNA(Cys) + 6 His-tRNA(His) + 7 Tyr-tRNA(Tyr) + 11 Ala-tRNA(Ala) + 9 Asn-tRNA(Asn) + 9 Gln-tRNA(Gln) + 8 Gly-tRNA(Gly) + 16 Lys-tRNA(Lys) + 8 Phe-tRNA(Phe) + 9 Pro-tRNA(Pro) + 30 Ser-tRNA(Ser) + 9 Thr-tRNA(Thr) + 11 Asp-tRNA(Asp) + 11 s_0428 + 10 s_0748 → 878 H+ + 439 ADP + 878 phosphate + 439 GDP + 18 tRNA(Val), cytoplasmic + 9 tRNA(Ile), cytoplasmic + 30 tRNA(Leu), cytoplasmic + tRNA(Trp), cytoplasmic + 5 tRNA(Met), cytoplasmic + 2 tRNA(Cys), cytoplasmic + 6 tRNA(His), cytoplasmic + 7 tRNA(Tyr), cytoplasmic + 11 tRNA(Ala), cytoplasmic + 9 tRNA(Asn), cytoplasmic + 9 tRNA(Gln), cytoplasmic + 8 tRNA(Gly), cytoplasmic + 16 tRNA(Lys), cytoplasmic + 8 tRNA(Phe), cytoplasmic + 9 tRNA(Pro), cytoplasmic + 30 tRNA(Ser), cytoplasmic + 9 tRNA(Thr), cytoplasmic + 11 tRNA(Asp), cytoplasmic + KLMA 40309 peptide + 11 s_1583 + 10 s_1591 in the cytoplasm. r_KLMA_40309_peptide_translation, no gene assigned.
- 675 ATP + 1350 H2O + 675 GTP + 23 Val-tRNA(Val) + 19 Ile-tRNA(Ile) + 35 Leu-tRNA(Leu) + 3 Trp-tRNA(Trp) + 7 Met-tRNA(Met) + 8 Cys-tRNA(Cys) + 5 His-tRNA(His) + 18 Tyr-tRNA(Tyr) + 19 Ala-tRNA(Ala) + 17 Asn-tRNA(Asn) + 12 Gln-tRNA(Gln) + 28 Gly-tRNA(Gly) + 18 Lys-tRNA(Lys) + 10 Phe-tRNA(Phe) + 13 Pro-tRNA(Pro) + 22 Ser-tRNA(Ser) + 14 Thr-tRNA(Thr) + 19 Asp-tRNA(Asp) + 18 s_0428 + 29 s_0748 → 1350 H+ + 675 ADP + 1350 phosphate + 675 GDP + 23 tRNA(Val), cytoplasmic + 19 tRNA(Ile), cytoplasmic + 35 tRNA(Leu), cytoplasmic + 3 tRNA(Trp), cytoplasmic + 7 tRNA(Met), cytoplasmic + 8 tRNA(Cys), cytoplasmic + 5 tRNA(His), cytoplasmic + 18 tRNA(Tyr), cytoplasmic + 19 tRNA(Ala), cytoplasmic + 17 tRNA(Asn), cytoplasmic + 12 tRNA(Gln), cytoplasmic + 28 tRNA(Gly), cytoplasmic + 18 tRNA(Lys), cytoplasmic + 10 tRNA(Phe), cytoplasmic + 13 tRNA(Pro), cytoplasmic + 22 tRNA(Ser), cytoplasmic + 14 tRNA(Thr), cytoplasmic + 19 tRNA(Asp), cytoplasmic + KLMA 40310 peptide + 18 s_1583 + 29 s_1591 in the cytoplasm. r_KLMA_40310_peptide_translation, no gene assigned.
- 1695 ATP + 3390 H2O + 1695 GTP + 49 Val-tRNA(Val) + 50 Ile-tRNA(Ile) + 99 Leu-tRNA(Leu) + 27 Trp-tRNA(Trp) + 26 Met-tRNA(Met) + 11 Cys-tRNA(Cys) + 22 His-tRNA(His) + 39 Tyr-tRNA(Tyr) + 40 Ala-tRNA(Ala) + 39 Asn-tRNA(Asn) + 39 Gln-tRNA(Gln) + 27 Gly-tRNA(Gly) + 55 Lys-tRNA(Lys) + 60 Phe-tRNA(Phe) + 28 Pro-tRNA(Pro) + 66 Ser-tRNA(Ser) + 36 Thr-tRNA(Thr) + 43 Asp-tRNA(Asp) + 45 s_0428 + 46 s_0748 → 3390 H+ + 1695 ADP + 3390 phosphate + 1695 GDP + 49 tRNA(Val), cytoplasmic + 50 tRNA(Ile), cytoplasmic + 99 tRNA(Leu), cytoplasmic + 27 tRNA(Trp), cytoplasmic + 26 tRNA(Met), cytoplasmic + 11 tRNA(Cys), cytoplasmic + 22 tRNA(His), cytoplasmic + 39 tRNA(Tyr), cytoplasmic + 40 tRNA(Ala), cytoplasmic + 39 tRNA(Asn), cytoplasmic + 39 tRNA(Gln), cytoplasmic + 27 tRNA(Gly), cytoplasmic + 55 tRNA(Lys), cytoplasmic + 60 tRNA(Phe), cytoplasmic + 28 tRNA(Pro), cytoplasmic + 66 tRNA(Ser), cytoplasmic + 36 tRNA(Thr), cytoplasmic + 43 tRNA(Asp), cytoplasmic + KLMA 40337 peptide + 45 s_1583 + 46 s_1591 in the cytoplasm. r_KLMA_40337_peptide_translation, no gene assigned.
- 597 ATP + 1194 H2O + 597 GTP + 27 Val-tRNA(Val) + 24 Ile-tRNA(Ile) + 27 Leu-tRNA(Leu) + Trp-tRNA(Trp) + 10 Met-tRNA(Met) + 5 Cys-tRNA(Cys) + 3 His-tRNA(His) + 6 Tyr-tRNA(Tyr) + 22 Ala-tRNA(Ala) + 7 Asn-tRNA(Asn) + 8 Gln-tRNA(Gln) + 21 Gly-tRNA(Gly) + 24 Lys-tRNA(Lys) + 8 Phe-tRNA(Phe) + 12 Pro-tRNA(Pro) + 25 Ser-tRNA(Ser) + 16 Thr-tRNA(Thr) + 19 Asp-tRNA(Asp) + 13 s_0428 + 20 s_0748 → 1194 H+ + 597 ADP + 1194 phosphate + 597 GDP + 27 tRNA(Val), cytoplasmic + 24 tRNA(Ile), cytoplasmic + 27 tRNA(Leu), cytoplasmic + tRNA(Trp), cytoplasmic + 10 tRNA(Met), cytoplasmic + 5 tRNA(Cys), cytoplasmic + 3 tRNA(His), cytoplasmic + 6 tRNA(Tyr), cytoplasmic + 22 tRNA(Ala), cytoplasmic + 7 tRNA(Asn), cytoplasmic + 8 tRNA(Gln), cytoplasmic + 21 tRNA(Gly), cytoplasmic + 24 tRNA(Lys), cytoplasmic + 8 tRNA(Phe), cytoplasmic + 12 tRNA(Pro), cytoplasmic + 25 tRNA(Ser), cytoplasmic + 16 tRNA(Thr), cytoplasmic + 19 tRNA(Asp), cytoplasmic + KLMA 40338 peptide + 13 s_1583 + 20 s_1591 in the cytoplasm. r_KLMA_40338_peptide_translation, no gene assigned.
- 1047 ATP + 2094 H2O + 1047 GTP + 46 Val-tRNA(Val) + 43 Ile-tRNA(Ile) + 49 Leu-tRNA(Leu) + 2 Trp-tRNA(Trp) + 14 Met-tRNA(Met) + 7 Cys-tRNA(Cys) + 9 His-tRNA(His) + 15 Tyr-tRNA(Tyr) + 42 Ala-tRNA(Ala) + 27 Asn-tRNA(Asn) + 19 Gln-tRNA(Gln) + 27 Gly-tRNA(Gly) + 37 Lys-tRNA(Lys) + 16 Phe-tRNA(Phe) + 18 Pro-tRNA(Pro) + 38 Ser-tRNA(Ser) + 35 Thr-tRNA(Thr) + 28 Asp-tRNA(Asp) + 15 s_0428 + 36 s_0748 → 2094 H+ + 1047 ADP + 2094 phosphate + 1047 GDP + 46 tRNA(Val), cytoplasmic + 43 tRNA(Ile), cytoplasmic + 49 tRNA(Leu), cytoplasmic + 2 tRNA(Trp), cytoplasmic + 14 tRNA(Met), cytoplasmic + 7 tRNA(Cys), cytoplasmic + 9 tRNA(His), cytoplasmic + 15 tRNA(Tyr), cytoplasmic + 42 tRNA(Ala), cytoplasmic + 27 tRNA(Asn), cytoplasmic + 19 tRNA(Gln), cytoplasmic + 27 tRNA(Gly), cytoplasmic + 37 tRNA(Lys), cytoplasmic + 16 tRNA(Phe), cytoplasmic + 18 tRNA(Pro), cytoplasmic + 38 tRNA(Ser), cytoplasmic + 35 tRNA(Thr), cytoplasmic + 28 tRNA(Asp), cytoplasmic + KLMA 40342 peptide + 15 s_1583 + 36 s_1591 in the cytoplasm. r_KLMA_40342_peptide_translation, no gene assigned.
- 565 ATP + 1130 H2O + 565 GTP + 22 Val-tRNA(Val) + 26 Ile-tRNA(Ile) + 23 Leu-tRNA(Leu) + Trp-tRNA(Trp) + 10 Met-tRNA(Met) + 4 Cys-tRNA(Cys) + 4 His-tRNA(His) + 10 Tyr-tRNA(Tyr) + 18 Ala-tRNA(Ala) + 11 Asn-tRNA(Asn) + 13 Gln-tRNA(Gln) + 23 Gly-tRNA(Gly) + 28 Lys-tRNA(Lys) + 14 Phe-tRNA(Phe) + 15 Pro-tRNA(Pro) + 15 Ser-tRNA(Ser) + 14 Thr-tRNA(Thr) + 14 Asp-tRNA(Asp) + 4 s_0428 + 13 s_0748 → 1130 H+ + 565 ADP + 1130 phosphate + 565 GDP + 22 tRNA(Val), cytoplasmic + 26 tRNA(Ile), cytoplasmic + 23 tRNA(Leu), cytoplasmic + tRNA(Trp), cytoplasmic + 10 tRNA(Met), cytoplasmic + 4 tRNA(Cys), cytoplasmic + 4 tRNA(His), cytoplasmic + 10 tRNA(Tyr), cytoplasmic + 18 tRNA(Ala), cytoplasmic + 11 tRNA(Asn), cytoplasmic + 13 tRNA(Gln), cytoplasmic + 23 tRNA(Gly), cytoplasmic + 28 tRNA(Lys), cytoplasmic + 14 tRNA(Phe), cytoplasmic + 15 tRNA(Pro), cytoplasmic + 15 tRNA(Ser), cytoplasmic + 14 tRNA(Thr), cytoplasmic + 14 tRNA(Asp), cytoplasmic + KLMA 40343 peptide + 4 s_1583 + 13 s_1591 in the cytoplasm. r_KLMA_40343_peptide_translation, no gene assigned.
- 957 ATP + 1914 H2O + 957 GTP + 32 Val-tRNA(Val) + 30 Ile-tRNA(Ile) + 47 Leu-tRNA(Leu) + 8 Trp-tRNA(Trp) + 11 Met-tRNA(Met) + 11 Cys-tRNA(Cys) + 9 His-tRNA(His) + 15 Tyr-tRNA(Tyr) + 22 Ala-tRNA(Ala) + 31 Asn-tRNA(Asn) + 16 Gln-tRNA(Gln) + 22 Gly-tRNA(Gly) + 46 Lys-tRNA(Lys) + 20 Phe-tRNA(Phe) + 18 Pro-tRNA(Pro) + 26 Ser-tRNA(Ser) + 27 Thr-tRNA(Thr) + 42 Asp-tRNA(Asp) + 19 s_0428 + 26 s_0748 → 1914 H+ + 957 ADP + 1914 phosphate + 957 GDP + 32 tRNA(Val), cytoplasmic + 30 tRNA(Ile), cytoplasmic + 47 tRNA(Leu), cytoplasmic + 8 tRNA(Trp), cytoplasmic + 11 tRNA(Met), cytoplasmic + 11 tRNA(Cys), cytoplasmic + 9 tRNA(His), cytoplasmic + 15 tRNA(Tyr), cytoplasmic + 22 tRNA(Ala), cytoplasmic + 31 tRNA(Asn), cytoplasmic + 16 tRNA(Gln), cytoplasmic + 22 tRNA(Gly), cytoplasmic + 46 tRNA(Lys), cytoplasmic + 20 tRNA(Phe), cytoplasmic + 18 tRNA(Pro), cytoplasmic + 26 tRNA(Ser), cytoplasmic + 27 tRNA(Thr), cytoplasmic + 42 tRNA(Asp), cytoplasmic + KLMA 40344 peptide + 19 s_1583 + 26 s_1591 in the cytoplasm. r_KLMA_40344_peptide_translation, no gene assigned.
- 801 ATP + 1602 H2O + 801 GTP + 23 Val-tRNA(Val) + 27 Ile-tRNA(Ile) + 34 Leu-tRNA(Leu) + 8 Trp-tRNA(Trp) + 15 Met-tRNA(Met) + 4 Cys-tRNA(Cys) + 14 His-tRNA(His) + 14 Tyr-tRNA(Tyr) + 27 Ala-tRNA(Ala) + 24 Asn-tRNA(Asn) + 13 Gln-tRNA(Gln) + 29 Gly-tRNA(Gly) + 14 Lys-tRNA(Lys) + 15 Phe-tRNA(Phe) + 24 Pro-tRNA(Pro) + 29 Ser-tRNA(Ser) + 20 Thr-tRNA(Thr) + 28 Asp-tRNA(Asp) + 16 s_0428 + 22 s_0748 → 1602 H+ + 801 ADP + 1602 phosphate + 801 GDP + 23 tRNA(Val), cytoplasmic + 27 tRNA(Ile), cytoplasmic + 34 tRNA(Leu), cytoplasmic + 8 tRNA(Trp), cytoplasmic + 15 tRNA(Met), cytoplasmic + 4 tRNA(Cys), cytoplasmic + 14 tRNA(His), cytoplasmic + 14 tRNA(Tyr), cytoplasmic + 27 tRNA(Ala), cytoplasmic + 24 tRNA(Asn), cytoplasmic + 13 tRNA(Gln), cytoplasmic + 29 tRNA(Gly), cytoplasmic + 14 tRNA(Lys), cytoplasmic + 15 tRNA(Phe), cytoplasmic + 24 tRNA(Pro), cytoplasmic + 29 tRNA(Ser), cytoplasmic + 20 tRNA(Thr), cytoplasmic + 28 tRNA(Asp), cytoplasmic + KLMA 40359 peptide + 16 s_1583 + 22 s_1591 in the cytoplasm. r_KLMA_40359_peptide_translation, no gene assigned.
- 885 ATP + 1770 H2O + 885 GTP + 29 Val-tRNA(Val) + 46 Ile-tRNA(Ile) + 46 Leu-tRNA(Leu) + 6 Trp-tRNA(Trp) + 11 Met-tRNA(Met) + 8 Cys-tRNA(Cys) + 5 His-tRNA(His) + 19 Tyr-tRNA(Tyr) + 27 Ala-tRNA(Ala) + 15 Asn-tRNA(Asn) + 12 Gln-tRNA(Gln) + 30 Gly-tRNA(Gly) + 18 Lys-tRNA(Lys) + 28 Phe-tRNA(Phe) + 13 Pro-tRNA(Pro) + 56 Ser-tRNA(Ser) + 17 Thr-tRNA(Thr) + 12 Asp-tRNA(Asp) + 16 s_0428 + 28 s_0748 → 1770 H+ + 885 ADP + 1770 phosphate + 885 GDP + 29 tRNA(Val), cytoplasmic + 46 tRNA(Ile), cytoplasmic + 46 tRNA(Leu), cytoplasmic + 6 tRNA(Trp), cytoplasmic + 11 tRNA(Met), cytoplasmic + 8 tRNA(Cys), cytoplasmic + 5 tRNA(His), cytoplasmic + 19 tRNA(Tyr), cytoplasmic + 27 tRNA(Ala), cytoplasmic + 15 tRNA(Asn), cytoplasmic + 12 tRNA(Gln), cytoplasmic + 30 tRNA(Gly), cytoplasmic + 18 tRNA(Lys), cytoplasmic + 28 tRNA(Phe), cytoplasmic + 13 tRNA(Pro), cytoplasmic + 56 tRNA(Ser), cytoplasmic + 17 tRNA(Thr), cytoplasmic + 12 tRNA(Asp), cytoplasmic + KLMA 40361 peptide + 16 s_1583 + 28 s_1591 in the cytoplasm. r_KLMA_40361_peptide_translation, no gene assigned.
- 3665 ATP + 7330 H2O + 3665 GTP + 143 Val-tRNA(Val) + 118 Ile-tRNA(Ile) + 154 Leu-tRNA(Leu) + 23 Trp-tRNA(Trp) + 26 Met-tRNA(Met) + 26 Cys-tRNA(Cys) + 25 His-tRNA(His) + 68 Tyr-tRNA(Tyr) + 137 Ala-tRNA(Ala) + 74 Asn-tRNA(Asn) + 46 Gln-tRNA(Gln) + 149 Gly-tRNA(Gly) + 131 Lys-tRNA(Lys) + 77 Phe-tRNA(Phe) + 99 Pro-tRNA(Pro) + 114 Ser-tRNA(Ser) + 99 Thr-tRNA(Thr) + 109 Asp-tRNA(Asp) + 76 s_0428 + 138 s_0748 → 7330 H+ + 3665 ADP + 7330 phosphate + 3665 GDP + 143 tRNA(Val), cytoplasmic + 118 tRNA(Ile), cytoplasmic + 154 tRNA(Leu), cytoplasmic + 23 tRNA(Trp), cytoplasmic + 26 tRNA(Met), cytoplasmic + 26 tRNA(Cys), cytoplasmic + 25 tRNA(His), cytoplasmic + 68 tRNA(Tyr), cytoplasmic + 137 tRNA(Ala), cytoplasmic + 74 tRNA(Asn), cytoplasmic + 46 tRNA(Gln), cytoplasmic + 149 tRNA(Gly), cytoplasmic + 131 tRNA(Lys), cytoplasmic + 77 tRNA(Phe), cytoplasmic + 99 tRNA(Pro), cytoplasmic + 114 tRNA(Ser), cytoplasmic + 99 tRNA(Thr), cytoplasmic + 109 tRNA(Asp), cytoplasmic + KLMA 40362 peptide + 76 s_1583 + 138 s_1591 in the cytoplasm. r_KLMA_40362_peptide_translation, no gene assigned.
- 609 ATP + 1218 H2O + 609 GTP + 28 Val-tRNA(Val) + 15 Ile-tRNA(Ile) + 29 Leu-tRNA(Leu) + 6 Met-tRNA(Met) + 4 Cys-tRNA(Cys) + 3 His-tRNA(His) + 6 Tyr-tRNA(Tyr) + 17 Ala-tRNA(Ala) + 9 Asn-tRNA(Asn) + 15 Gln-tRNA(Gln) + 27 Gly-tRNA(Gly) + 29 Lys-tRNA(Lys) + 14 Phe-tRNA(Phe) + 15 Pro-tRNA(Pro) + 26 Ser-tRNA(Ser) + 11 Thr-tRNA(Thr) + 13 Asp-tRNA(Asp) + 16 s_0428 + 21 s_0748 → 1218 H+ + 609 ADP + 1218 phosphate + 609 GDP + 28 tRNA(Val), cytoplasmic + 15 tRNA(Ile), cytoplasmic + 29 tRNA(Leu), cytoplasmic + 6 tRNA(Met), cytoplasmic + 4 tRNA(Cys), cytoplasmic + 3 tRNA(His), cytoplasmic + 6 tRNA(Tyr), cytoplasmic + 17 tRNA(Ala), cytoplasmic + 9 tRNA(Asn), cytoplasmic + 15 tRNA(Gln), cytoplasmic + 27 tRNA(Gly), cytoplasmic + 29 tRNA(Lys), cytoplasmic + 14 tRNA(Phe), cytoplasmic + 15 tRNA(Pro), cytoplasmic + 26 tRNA(Ser), cytoplasmic + 11 tRNA(Thr), cytoplasmic + 13 tRNA(Asp), cytoplasmic + KLMA 40365 peptide + 16 s_1583 + 21 s_1591 in the cytoplasm. r_KLMA_40365_peptide_translation, no gene assigned.
- 747 ATP + 1494 H2O + 747 GTP + 24 Val-tRNA(Val) + 23 Ile-tRNA(Ile) + 33 Leu-tRNA(Leu) + 5 Trp-tRNA(Trp) + 5 Met-tRNA(Met) + 5 Cys-tRNA(Cys) + 7 His-tRNA(His) + 10 Tyr-tRNA(Tyr) + 33 Ala-tRNA(Ala) + 16 Asn-tRNA(Asn) + 9 Gln-tRNA(Gln) + 23 Gly-tRNA(Gly) + 28 Lys-tRNA(Lys) + 16 Phe-tRNA(Phe) + 24 Pro-tRNA(Pro) + 18 Ser-tRNA(Ser) + 25 Thr-tRNA(Thr) + 21 Asp-tRNA(Asp) + 23 s_0428 + 25 s_0748 → 1494 H+ + 747 ADP + 1494 phosphate + 747 GDP + 24 tRNA(Val), cytoplasmic + 23 tRNA(Ile), cytoplasmic + 33 tRNA(Leu), cytoplasmic + 5 tRNA(Trp), cytoplasmic + 5 tRNA(Met), cytoplasmic + 5 tRNA(Cys), cytoplasmic + 7 tRNA(His), cytoplasmic + 10 tRNA(Tyr), cytoplasmic + 33 tRNA(Ala), cytoplasmic + 16 tRNA(Asn), cytoplasmic + 9 tRNA(Gln), cytoplasmic + 23 tRNA(Gly), cytoplasmic + 28 tRNA(Lys), cytoplasmic + 16 tRNA(Phe), cytoplasmic + 24 tRNA(Pro), cytoplasmic + 18 tRNA(Ser), cytoplasmic + 25 tRNA(Thr), cytoplasmic + 21 tRNA(Asp), cytoplasmic + KLMA 40368 peptide + 23 s_1583 + 25 s_1591 in the cytoplasm. r_KLMA_40368_peptide_translation, no gene assigned.
- 1005 ATP + 2010 H2O + 1005 GTP + 29 Val-tRNA(Val) + 27 Ile-tRNA(Ile) + 51 Leu-tRNA(Leu) + 8 Trp-tRNA(Trp) + 7 Met-tRNA(Met) + 12 Cys-tRNA(Cys) + 15 His-tRNA(His) + 18 Tyr-tRNA(Tyr) + 33 Ala-tRNA(Ala) + 20 Asn-tRNA(Asn) + 18 Gln-tRNA(Gln) + 33 Gly-tRNA(Gly) + 33 Lys-tRNA(Lys) + 22 Phe-tRNA(Phe) + 22 Pro-tRNA(Pro) + 35 Ser-tRNA(Ser) + 27 Thr-tRNA(Thr) + 39 Asp-tRNA(Asp) + 21 s_0428 + 32 s_0748 → 2010 H+ + 1005 ADP + 2010 phosphate + 1005 GDP + 29 tRNA(Val), cytoplasmic + 27 tRNA(Ile), cytoplasmic + 51 tRNA(Leu), cytoplasmic + 8 tRNA(Trp), cytoplasmic + 7 tRNA(Met), cytoplasmic + 12 tRNA(Cys), cytoplasmic + 15 tRNA(His), cytoplasmic + 18 tRNA(Tyr), cytoplasmic + 33 tRNA(Ala), cytoplasmic + 20 tRNA(Asn), cytoplasmic + 18 tRNA(Gln), cytoplasmic + 33 tRNA(Gly), cytoplasmic + 33 tRNA(Lys), cytoplasmic + 22 tRNA(Phe), cytoplasmic + 22 tRNA(Pro), cytoplasmic + 35 tRNA(Ser), cytoplasmic + 27 tRNA(Thr), cytoplasmic + 39 tRNA(Asp), cytoplasmic + KLMA 40378 peptide + 21 s_1583 + 32 s_1591 in the cytoplasm. r_KLMA_40378_peptide_translation, no gene assigned.
- 725 ATP + 1450 H2O + 725 GTP + 24 Val-tRNA(Val) + 20 Ile-tRNA(Ile) + 25 Leu-tRNA(Leu) + 3 Trp-tRNA(Trp) + 9 Met-tRNA(Met) + 3 Cys-tRNA(Cys) + 11 His-tRNA(His) + 14 Tyr-tRNA(Tyr) + 37 Ala-tRNA(Ala) + 17 Asn-tRNA(Asn) + 6 Gln-tRNA(Gln) + 29 Gly-tRNA(Gly) + 28 Lys-tRNA(Lys) + 17 Phe-tRNA(Phe) + 17 Pro-tRNA(Pro) + 25 Ser-tRNA(Ser) + 19 Thr-tRNA(Thr) + 23 Asp-tRNA(Asp) + 11 s_0428 + 24 s_0748 → 1450 H+ + 725 ADP + 1450 phosphate + 725 GDP + 24 tRNA(Val), cytoplasmic + 20 tRNA(Ile), cytoplasmic + 25 tRNA(Leu), cytoplasmic + 3 tRNA(Trp), cytoplasmic + 9 tRNA(Met), cytoplasmic + 3 tRNA(Cys), cytoplasmic + 11 tRNA(His), cytoplasmic + 14 tRNA(Tyr), cytoplasmic + 37 tRNA(Ala), cytoplasmic + 17 tRNA(Asn), cytoplasmic + 6 tRNA(Gln), cytoplasmic + 29 tRNA(Gly), cytoplasmic + 28 tRNA(Lys), cytoplasmic + 17 tRNA(Phe), cytoplasmic + 17 tRNA(Pro), cytoplasmic + 25 tRNA(Ser), cytoplasmic + 19 tRNA(Thr), cytoplasmic + 23 tRNA(Asp), cytoplasmic + KLMA 40388 peptide + 11 s_1583 + 24 s_1591 in the cytoplasm. r_KLMA_40388_peptide_translation, no gene assigned.
- 751 ATP + 1502 H2O + 751 GTP + 28 Val-tRNA(Val) + 36 Ile-tRNA(Ile) + 40 Leu-tRNA(Leu) + 8 Met-tRNA(Met) + 4 Cys-tRNA(Cys) + 11 His-tRNA(His) + 14 Tyr-tRNA(Tyr) + 28 Ala-tRNA(Ala) + 27 Asn-tRNA(Asn) + 10 Gln-tRNA(Gln) + 30 Gly-tRNA(Gly) + 14 Lys-tRNA(Lys) + 7 Phe-tRNA(Phe) + 18 Pro-tRNA(Pro) + 32 Ser-tRNA(Ser) + 17 Thr-tRNA(Thr) + 23 Asp-tRNA(Asp) + 16 s_0428 + 12 s_0748 → 1502 H+ + 751 ADP + 1502 phosphate + 751 GDP + 28 tRNA(Val), cytoplasmic + 36 tRNA(Ile), cytoplasmic + 40 tRNA(Leu), cytoplasmic + 8 tRNA(Met), cytoplasmic + 4 tRNA(Cys), cytoplasmic + 11 tRNA(His), cytoplasmic + 14 tRNA(Tyr), cytoplasmic + 28 tRNA(Ala), cytoplasmic + 27 tRNA(Asn), cytoplasmic + 10 tRNA(Gln), cytoplasmic + 30 tRNA(Gly), cytoplasmic + 14 tRNA(Lys), cytoplasmic + 7 tRNA(Phe), cytoplasmic + 18 tRNA(Pro), cytoplasmic + 32 tRNA(Ser), cytoplasmic + 17 tRNA(Thr), cytoplasmic + 23 tRNA(Asp), cytoplasmic + KLMA 40391 peptide + 16 s_1583 + 12 s_1591 in the cytoplasm. r_KLMA_40391_peptide_translation, no gene assigned.
- 1031 ATP + 2062 H2O + 1031 GTP + 44 Val-tRNA(Val) + 37 Ile-tRNA(Ile) + 33 Leu-tRNA(Leu) + 6 Trp-tRNA(Trp) + 8 Met-tRNA(Met) + 9 Cys-tRNA(Cys) + 9 His-tRNA(His) + 17 Tyr-tRNA(Tyr) + 48 Ala-tRNA(Ala) + 23 Asn-tRNA(Asn) + 20 Gln-tRNA(Gln) + 44 Gly-tRNA(Gly) + 36 Lys-tRNA(Lys) + 23 Phe-tRNA(Phe) + 21 Pro-tRNA(Pro) + 26 Ser-tRNA(Ser) + 33 Thr-tRNA(Thr) + 28 Asp-tRNA(Asp) + 18 s_0428 + 32 s_0748 → 2062 H+ + 1031 ADP + 2062 phosphate + 1031 GDP + 44 tRNA(Val), cytoplasmic + 37 tRNA(Ile), cytoplasmic + 33 tRNA(Leu), cytoplasmic + 6 tRNA(Trp), cytoplasmic + 8 tRNA(Met), cytoplasmic + 9 tRNA(Cys), cytoplasmic + 9 tRNA(His), cytoplasmic + 17 tRNA(Tyr), cytoplasmic + 48 tRNA(Ala), cytoplasmic + 23 tRNA(Asn), cytoplasmic + 20 tRNA(Gln), cytoplasmic + 44 tRNA(Gly), cytoplasmic + 36 tRNA(Lys), cytoplasmic + 23 tRNA(Phe), cytoplasmic + 21 tRNA(Pro), cytoplasmic + 26 tRNA(Ser), cytoplasmic + 33 tRNA(Thr), cytoplasmic + 28 tRNA(Asp), cytoplasmic + KLMA 40404 peptide + 18 s_1583 + 32 s_1591 in the cytoplasm. r_KLMA_40404_peptide_translation, no gene assigned.
- 1681 ATP + 3362 H2O + 1681 GTP + 64 Val-tRNA(Val) + 51 Ile-tRNA(Ile) + 91 Leu-tRNA(Leu) + 15 Trp-tRNA(Trp) + 32 Met-tRNA(Met) + 11 Cys-tRNA(Cys) + 23 His-tRNA(His) + 30 Tyr-tRNA(Tyr) + 56 Ala-tRNA(Ala) + 32 Asn-tRNA(Asn) + 31 Gln-tRNA(Gln) + 50 Gly-tRNA(Gly) + 36 Lys-tRNA(Lys) + 49 Phe-tRNA(Phe) + 24 Pro-tRNA(Pro) + 72 Ser-tRNA(Ser) + 40 Thr-tRNA(Thr) + 44 Asp-tRNA(Asp) + 28 s_0428 + 61 s_0748 → 3362 H+ + 1681 ADP + 3362 phosphate + 1681 GDP + 64 tRNA(Val), cytoplasmic + 51 tRNA(Ile), cytoplasmic + 91 tRNA(Leu), cytoplasmic + 15 tRNA(Trp), cytoplasmic + 32 tRNA(Met), cytoplasmic + 11 tRNA(Cys), cytoplasmic + 23 tRNA(His), cytoplasmic + 30 tRNA(Tyr), cytoplasmic + 56 tRNA(Ala), cytoplasmic + 32 tRNA(Asn), cytoplasmic + 31 tRNA(Gln), cytoplasmic + 50 tRNA(Gly), cytoplasmic + 36 tRNA(Lys), cytoplasmic + 49 tRNA(Phe), cytoplasmic + 24 tRNA(Pro), cytoplasmic + 72 tRNA(Ser), cytoplasmic + 40 tRNA(Thr), cytoplasmic + 44 tRNA(Asp), cytoplasmic + KLMA 40417 peptide + 28 s_1583 + 61 s_1591 in the cytoplasm. r_KLMA_40417_peptide_translation, no gene assigned.